One subsystem of Generated by homology with MetaCyc database (JunGeng/Microbiota-D3), a genome-scale metabolic model of an organism or community that the file does not name: 9 reactions and 12 genes.

1. 2,3-bisphosphoglycerate-independent phosphoglycerate mutase;2,3-bisphosphoglycerate-dependent phosphoglycerate mutase;cofactor-independent phosphoglycerate mutase, EC 5.4.2.12
   2-phospho-D-glycerate <-> 3-phospho-D-glycerate  (system)
   Genes: WP_004846470.1 or WP_022003231.1

2. phosphoglycerate kinase;3-phosphoglycerate kinase, EC 2.7.2.3
   ATP + 3-phospho-D-glycerate <-> ADP + 3-phospho-D-glyceroyl-phosphate  (system)
   Genes: WP_009242573.1

3. glyceraldehyde-3-phosphate dehydrogenase;NAD-dependent glyceraldehyde-3-phosphate dehydrogenase;NAD+-dependent glyceraldehyde-3-phosphate dehydrogenase;glyceraldehyde 3-phosphate dehydrogenase, EC 1.2.1.12
   D-glyceraldehyde 3-phosphate + NAD+ + phosphate <-> 3-phospho-D-glyceroyl-phosphate + NADH + H+  (system)
   Genes: WP_004846406.1

4. enolase;phosphoglycerate enolase;phosphopyruvate hydratase, EC 4.2.1.11
   2-phospho-D-glycerate <-> phosphoenolpyruvate + H2O  (system)
   Genes: WP_004846107.1

5. pyruvate kinase, EC 2.7.1.40
   ADP + phosphoenolpyruvate + H+ -> ATP + pyruvate  (system)
   Genes: WP_004846397.1

6. phosphohexose isomerase;phosphoglucose isomerase;glucose-6-phosphate isomerase;Glucose-6-phosphate isomerase;glucose 6-phosphate isomerase, EC 5.3.1.9
   D-glucose-6-phosphate <-> beta-D-fructofuranose 6-phosphate  (system)
   Genes: WP_044929464.1

7. 6-phosphofructokinase;6-phosphofructose kinase, EC 2.7.1.11
   ATP + beta-D-fructofuranose 6-phosphate -> ADP + beta-D-fructose 1,6-bisphosphate + H+  (system)
   Genes: WP_004846958.1 or WP_004847387.1 or WP_004848203.1

8. fructose-bisphosphate aldolase;fructose-1,6-bisphosphate aldolase;D-fructose-1,6-bisphosphate D-glyceraldehyde-3-phosphate-lyase (glycerone-phosphate-forming);fructose bisphosphate aldolase;D-fructose 1,6-bisphosphate aldolase, EC 4.1.2.13
   beta-D-fructose 1,6-bisphosphate <-> glycerone phosphate + D-glyceraldehyde 3-phosphate  (system)
   Genes: WP_004847590.1

9. triose phosphate isomerase;D-glyceraldehyde-3-phosphate aldose-ketose-isomerase;triosephosphate isomerase;triose-phosphate isomerase, EC 5.3.1.1
   D-glyceraldehyde 3-phosphate <-> glycerone phosphate  (system)
   Genes: WP_009242573.1 or WP_022003232.1

Genes: WP_004846406.1, WP_004847590.1, WP_004846958.1, WP_004847387.1, WP_004848203.1, WP_004846470.1, WP_022003231.1, WP_004846107.1, WP_009242573.1, WP_022003232.1, WP_044929464.1, WP_004846397.1

Subsystem: glycolysis I (from glucose 6-phosphate)